# Cardiolipin Biosynthesis CL(a-13:0/i-18:0/i-22:0/i-14:0) (SMP0047485, PW048391)

Organism: Homo sapiens
Category: Disease

## Summary
Cardiolipin (CL) is an important component of the inner mitochondrial membrane where it constitutes about 20% of the total lipid composition. It is essential for the optimal function of numerous enzymes that are involved in mitochondrial energy metabolism. (Wikipedia) Cardiolipin biosynthesis occurs mainly in the mitochondria, but there also exists an alternative synthesis route for CDP-diacylglycerol that takes place in the endoplasmic reticulum. This second route may supplement this pathway. All membrane-localized enzymes are coloured dark green in the image. First, dihydroxyacetone phosphate (or glycerone phosphate) from glycolysis is used by the cytosolic enzyme glycerol-3-phosphate dehydrogenase [NAD(+)] to synthesize sn-glycerol 3-phosphate. Second, the mitochondrial outer membrane enzyme glycerol-3-phosphate acyltransferase esterifies an acyl-group to the sn-1 position of sn-glycerol 3-phosphate to form 1-acyl-sn-glycerol 3-phosphate (lysophosphatidic acid or LPA). Third, the enzyme 1-acyl-sn-glycerol-3-phosphate acyltransferase converts LPA into phosphatidic acid (PA or 1,2-diacyl-sn-glycerol 3-phosphate) by esterifying an acyl-group to the sn-2 position of the glycerol backbone. PA is then transferred to the inner mitochondrial membrane to continue cardiolipin synthesis. Fourth, magnesium-dependent phosphatidate cytidylyltransferase catalyzes the conversion of PA into CDP-diacylglycerol. Fifth, CDP-diacylglycerol--glycerol-3-phosphate 3-phosphatidyltransferase synthesizes phosphatidylglycerophosphate (PGP). Sixth, phosphatidylglycerophosphatase and protein-tyrosine phosphatase dephosphorylates PGP to form phosphatidylglycerol (PG). Last, cardiolipin synthase catalyzes the synthesis of cardiolipin by transferring a phosphatidyl group from a second CDP-diacylglycerol to PG. It requires a divalent metal cation cofactor. Newly synthesized cardiolipins undergo remodeling, a process carried out by the enzyme tafazzin. A mutated tafazzin gene disrupts this post-synthetic remodeling and causes Barth syndrome (BTHS), an X-linked human disease (PMID: 16973164). BTHS patients seem to lack acyl specificity and consequently, many potential cardiolipin species can exist (PMID: 16226238).

## Reactions and transport
1. NADH + Dihydroxyacetone phosphate + Hydrogen Ion => NAD + Glycerol 3-phosphate; enzyme: Glycerol-3-phosphate dehydrogenase [NAD(+)], cytoplasmic (GPD1)
2. Anteisotridecanoyl-CoA + Glycerol 3-phosphate => Coenzyme A + LPA(a-13:0/0:0); enzyme: Glycerol-3-phosphate acyltransferase 1, mitochondrial (GPAM)
3. Isooctadecanoyl-CoA + LPA(a-13:0/0:0) => Coenzyme A + PA(a-13:0/i-18:0); enzyme: 1-acyl-sn-glycerol-3-phosphate acyltransferase epsilon (AGPAT5)
4. Cytidine triphosphate + PA(a-13:0/i-18:0) => CDP-DG(a-13:0/i-18:0) + Pyrophosphate; enzyme: Phosphatidate cytidylyltransferase 2 (CDS2); EC 2.7.7.41
5. CDP-DG(a-13:0/i-18:0) + Glycerol 3-phosphate => Cytidine monophosphate + PGP(a-13:0/i-18:0); enzyme: CDP-diacylglycerol--glycerol-3-phosphate 3-phosphatidyltransferase, mitochondrial (PGS1); EC 2.7.8.5
6. Water + PGP(a-13:0/i-18:0) => PG(a-13:0/i-18:0) + Phosphate; enzyme: Phosphatidylglycerophosphatase and protein-tyrosine phosphatase 1 (PTPMT1)
7. CDP-DG(i-22:0/i-14:0) + PG(a-13:0/i-18:0) => Cytidine monophosphate + CL(a-13:0/i-18:0/i-22:0/i-14:0); enzyme: Cardiolipin synthase (CRLS1)

## Linked pathways
Glycolysis via Dihydroxyacetone phosphate

## Proteins
Phosphatidate cytidylyltransferase 2 (CDS2, O95674); Cardiolipin synthase (CRLS1, Q9UJA2); CDP-diacylglycerol--glycerol-3-phosphate 3-phosphatidyltransferase, mitochondrial (PGS1, Q32NB8); Glycerol-3-phosphate acyltransferase 1, mitochondrial (GPAM, Q9HCL2); Glycerol-3-phosphate dehydrogenase [NAD(+)], cytoplasmic (GPD1, P21695); Phosphatidylglycerophosphatase and protein-tyrosine phosphatase 1 (PTPMT1, Q8WUK0); 1-acyl-sn-glycerol-3-phosphate acyltransferase epsilon (AGPAT5, Q9NUQ2)

## Metabolites
Anteisotridecanoyl-CoA; CDP-DG(a-13:0/i-18:0); CDP-DG(i-22:0/i-14:0); CL(a-13:0/i-18:0/i-22:0/i-14:0); Coenzyme A; Cytidine monophosphate; Cytidine triphosphate; Dihydroxyacetone phosphate; Glycerol 3-phosphate; Hydrogen Ion; Isooctadecanoyl-CoA; LPA(a-13:0/0:0); NAD; NADH; PA(a-13:0/i-18:0); PG(a-13:0/i-18:0); PGP(a-13:0/i-18:0); Phosphate; Pyrophosphate; Water

## References
PMID 16678169, PMID 21173190, PMID 22409430, PMID 18238778, PMID 16460752, PMID 24549054, PMID 7772607, PMID 14702039, PMID 17974005